Folate metabolism in Homo sapiens
Subsystem of blankName (saracardoso/Metabolic_Models), a genome-scale metabolic model of Homo sapiens. It holds 62 reactions and 18 genes.

1. MAR03925, EC 1.5.1.34
   dihydrobiopterin + H+ + NADH <=> NAD+ + tetrahydrobiopterin  (cytosol)
   Genes: QDPR
   Evidence: PMID 7317032
   KEGG R01793; MetaNetX MNXR107172, MNXR97436

2. MAR04654, EC 1.5.1.3
   folate + NADH => dihydrofolate + NAD+  (cytosol)
   Genes: DHFR2 or DHFR
   Evidence: PMID 15153070, 1631094, 6882460
   KEGG R02235; MetaNetX MNXR97399 Closed in the default model.

3. MAR04332, EC 1.5.1.3
   dihydrofolate + H+ + NADH => NAD+ + THF  (cytosol)
   Genes: DHFR2 or DHFR
   Evidence: PMID 15153070, 1631094, 6882460
   KEGG R00936; MetaNetX MNXR97402 Closed in the default model.

4. MAR03972
   formaldehyde + THF => 5,10-methylene-THF + H2O  (cytosol)
   KEGG R09093 Closed in the default model.

5. MAR04442, EC 1.5.1.5
   5,10-methenyl-THF + NADPH <=> 5,10-methylene-THF + NADP+  (cytosol)
   Genes: MTHFD1
   Evidence: PMID 12937168, 14597174, 15033905, 16171773, 23838, 3053686, 8218174
   KEGG R01220; MetaNetX MNXR101749

6. MAR04446, EC 1.5.1.20
   5,10-methylene-THF + 2 H+ + NADPH => 5-methyl-THF + NADP+  (cytosol)
   Genes: MTHFR
   Evidence: PMID 7920641
   KEGG R01224; MetaNetX MNXR101752

7. MAR04448, EC 1.5.1.20
   5,10-methylene-THF + 2 H+ + NADH => 5-methyl-THF + NAD+  (cytosol)
   Genes: MTHFR
   Evidence: PMID 1119805, 2383427
   KEGG R07168; MetaNetX MNXR101751 Closed in the default model.

8. MAR08144, EC 1.5.1.5
   5,10-methenyl-THF + NADH <=> 5,10-methylene-THF + NAD+  (cytosol)
   Genes: MTHFD1
   KEGG R01218; MetaNetX MNXR101750

9. MAR04338, EC 3.5.4.9, 6.3.4.3
   ATP + formate + THF => 10-formyl-THF + ADP + Pi  (cytosol)
   Genes: MTHFD1
   Evidence: PMID 12024029, 16171773, 3053686
   KEGG R00943; MetaNetX MNXR99672

10. MAR04336, EC 1.5.1.6
   10-formyl-THF + H2O + NADP+ => CO2 + H+ + NADPH + THF  (cytosol)
   Genes: ALDH1L2 or ALDH1L1
   Evidence: PMID 10204077, 12065246, 2733692, 3196754
   KEGG R00941; MetaNetX MNXR99670 Closed in the default model.

11. MAR08108, EC 6.3.2.17
   4 ATP + 4 glutamate + THF => 4 ADP + 4 H+ + pentaglutamyl-folate(THF) + 4 Pi  (cytosol)
   Genes: FPGS
   MetaNetX MNXR99625

12. MAR08109, EC 6.3.2.17
   ATP + glutamate + pentaglutamyl-folate(THF) => ADP + H+ + hexaglutamyl-folate(THF) + Pi  (cytosol)
   Genes: FPGS
   MetaNetX MNXR99626

13. MAR08110, EC 6.3.2.17
   ATP + glutamate + hexaglutamyl-folate(THF) => ADP + H+ + heptaglutamyl-folate(THF) + Pi  (cytosol)
   Genes: FPGS
   MetaNetX MNXR99627

14. MAR04503, EC 3.5.4.9
   10-formyl-THF + H+ <=> 5,10-methenyl-THF + H2O  (cytosol)
   Genes: MTHFD1
   Evidence: PMID 12937168, 16171773, 3053686
   KEGG R01655; MetaNetX MNXR101748

15. MAR03929, EC 4.3.1.4
   5,10-methenyl-THF + NH3 => 5-formiminotetrahydrofolate + H+  (cytosol)
   Genes: FTCD
   Evidence: PMID 10673422, 10773664, 14697341, 15272307, 7050870
   KEGG R02302; MetaNetX MNXR99667 Closed in the default model.

16. MAR07908, EC 6.3.2.17
   10-formyl-THF + 4 ATP + 4 glutamate => 10-formyl-THF-glu(5) + 4 ADP + 4 H+ + 4 Pi  (cytosol)
   Genes: FPGS
   KEGG R01654; MetaNetX MNXR99631

17. MAR07910, EC 6.3.2.17
   10-formyl-THF-glu(5) + ATP + glutamate => 10-formyl-THF-glu(6) + ADP + H+ + Pi  (cytosol)
   Genes: FPGS
   MetaNetX MNXR99632

18. MAR07912, EC 6.3.2.17
   10-formyl-THF-glu(6) + ATP + glutamate => 10-formyl-THF-glu(7) + ADP + H+ + Pi  (cytosol)
   Genes: FPGS
   MetaNetX MNXR99624

19. MAR04333, EC 1.5.1.3
   dihydrofolate + H+ + NADPH => NADP+ + THF  (cytosol)
   Genes: DHFR2 or DHFR
   Evidence: PMID 15153070, 16171773, 1631094, 6882460, 962851
   KEGG R00939; MetaNetX MNXR97401 Closed in the default model.

20. MAR04655, EC 1.5.1.3
   folate + NADPH <=> dihydrofolate + NADP+  (cytosol)
   Genes: DHFR2 or DHFR
   Evidence: PMID 15153070, 16171773, 1631094, 4396284, 6882460, 962851
   KEGG R02236; MetaNetX MNXR97400

21. MAR08105, EC 6.3.2.17
   4 ATP + dihydrofolate + 4 glutamate => 4 ADP + 4 H+ + pentaglutamyl-folate(DHF) + 4 Pi  (cytosol)
   Genes: FPGS
   MetaNetX MNXR99628

22. MAR08106, EC 6.3.2.17
   ATP + glutamate + pentaglutamyl-folate(DHF) => ADP + H+ + hexaglutamyl-folate(DHF) + Pi  (cytosol)
   Genes: FPGS
   MetaNetX MNXR99629

23. MAR08107, EC 6.3.2.17
   ATP + glutamate + hexaglutamyl-folate(DHF) => ADP + H+ + heptaglutamyl-folate(DHF) + Pi  (cytosol)
   Genes: FPGS
   MetaNetX MNXR99630

24. MAR04656, EC 1.5.1.3
   folate + NADPH => dihydrofolate + NADP+  (mitochondria)
   Genes: DHFR2 or DHFR
   Evidence: PMID 15153070, 16171773, 1631094, 4396284, 6882460, 962851
   KEGG R02236; MetaNetX MNXR97400 Closed in the default model.

25. MAR04335, EC 1.5.1.3
   dihydrofolate + H+ + NADPH <=> NADP+ + THF  (mitochondria)
   Genes: DHFR2 or DHFR
   Evidence: PMID 15153070, 16171773, 1631094, 6882460, 962851
   KEGG R00939; MetaNetX MNXR97401

26. MAR03923, EC 1.8.1.4, 2.1.2.10
   glycine + NAD+ + THF => 5,10-methylene-THF + CO2 + H+ + NADH + NH3  (mitochondria)
   Genes: DLD and GCSH and AMT and GLDC
   Evidence: PMID 7916605
   KEGG R01221; MetaNetX MNXR100330 Closed in the default model.

27. MAR04440, EC 1.5.1.15
   5,10-methenyl-THF + NADH <=> 5,10-methylene-THF + NAD+  (mitochondria)
   Genes: MTHFD2 or MTHFD2L
   Evidence: PMID 12024029, 1392622, 16171773, 3258307, 8218174
   KEGG R01218; MetaNetX MNXR101750

28. MAR04444, EC 1.5.1.5
   5,10-methenyl-THF + NADPH <=> 5,10-methylene-THF + NADP+  (mitochondria)
   Genes: MTHFD2 or MTHFD1 or MTHFD1L
   Evidence: PMID 12937168, 14597174, 15033905, 16171773, 23838, 3053686, 8218174
   KEGG R01220; MetaNetX MNXR101749

29. MAR04340, EC 3.5.4.9, 6.3.4.3
   ATP + formate + THF => 10-formyl-THF + ADP + Pi  (mitochondria)
   Genes: MTHFD2 or MTHFD1L or MTHFD2L
   Evidence: PMID 12024029, 16171773, 3053686
   KEGG R00943; MetaNetX MNXR99672 Closed in the default model.

30. MAR04505, EC 3.5.4.9
   10-formyl-THF + H+ => 5,10-methenyl-THF + H2O  (mitochondria)
   Genes: MTHFD2 or MTHFD1L or MTHFD2L
   Evidence: PMID 12937168, 16171773, 3053686
   KEGG R01655; MetaNetX MNXR101748 Closed in the default model.

31. MAR04665, EC 2.1.2.10
   5,10-methenyl-THF + H2O => 5-formyl-THF + H+  (mitochondria)
   Genes: DLD and GCSH and AMT and GLDC
   Evidence: PMID 7916605
   KEGG R02300; MetaNetX MNXR99614

32. MAR04666, EC 6.3.3.2
   5-formyl-THF + ATP => 5,10-methenyl-THF + ADP + Pi  (mitochondria)
   Genes: MTHFS
   Evidence: PMID 12207015, 12764149, 8522195
   KEGG R02301; MetaNetX MNXR99668

33. MAR07909, EC 6.3.2.17
   10-formyl-THF + 4 ATP + 4 glutamate => 10-formyl-THF-glu(5) + 4 ADP + 4 H+ + 4 Pi  (mitochondria)
   Genes: FPGS
   KEGG R01654; MetaNetX MNXR99631

34. MAR07911, EC 6.3.2.17
   10-formyl-THF-glu(5) + ATP + glutamate => 10-formyl-THF-glu(6) + ADP + H+ + Pi  (mitochondria)
   Genes: FPGS
   MetaNetX MNXR99632

35. MAR07913, EC 6.3.2.17
   10-formyl-THF-glu(6) + ATP + glutamate => 10-formyl-THF-glu(7) + ADP + H+ + Pi  (mitochondria)
   Genes: FPGS
   MetaNetX MNXR99646

36. MAR08115, EC 6.3.2.17
   4 ATP + 4 glutamate + THF => 4 ADP + 4 H+ + pentaglutamyl-folate(THF) + 4 Pi  (mitochondria)
   Genes: FPGS
   MetaNetX MNXR99646

37. MAR08116, EC 6.3.2.17
   ATP + glutamate + pentaglutamyl-folate(THF) => ADP + H+ + hexaglutamyl-folate(THF) + Pi  (mitochondria)
   Genes: FPGS
   MetaNetX MNXR99626

38. MAR08117, EC 6.3.2.17
   ATP + glutamate + hexaglutamyl-folate(THF) => ADP + H+ + heptaglutamyl-folate(THF) + Pi  (mitochondria)
   Genes: FPGS
   MetaNetX MNXR99627

39. MAR08112, EC 6.3.2.17
   4 ATP + dihydrofolate + 4 glutamate => 4 ADP + 4 H+ + pentaglutamyl-folate(DHF) + 4 Pi  (mitochondria)
   Genes: FPGS
   MetaNetX MNXR99628

40. MAR08113, EC 6.3.2.17
   ATP + glutamate + pentaglutamyl-folate(DHF) => ADP + H+ + hexaglutamyl-folate(DHF) + Pi  (mitochondria)
   Genes: FPGS
   MetaNetX MNXR99629

41. MAR08114, EC 6.3.2.17
   ATP + glutamate + hexaglutamyl-folate(DHF) => ADP + H+ + heptaglutamyl-folate(DHF) + Pi  (mitochondria)
   Genes: FPGS
   MetaNetX MNXR99630

42. MAR09726, EC 2.1.2.5
   5-formyl-THF + glutamate => H+ + THF + N-formyl-L-glutamate  (cytosol)
   Genes: FTCD
   KEGG R03189; MetaNetX MNXR100282 Closed in the default model.

43. MAR07922, EC 3.4.19.9
   10-formyl-THF-glu(7) + H2O => 10-formyl-THF-glu(6) + glutamate  (extracellular)
   Genes: GGH Closed in the default model.

44. MAR07921, EC 3.4.19.9
   10-formyl-THF-glu(6) + H2O => 10-formyl-THF-glu(5) + glutamate  (extracellular)
   Genes: GGH Closed in the default model.

45. MAR07920, EC 3.4.19.9
   10-formyl-THF-glu(5) + 4 H2O => 10-formyl-THF + 4 glutamate  (extracellular)
   Genes: GGH Closed in the default model.

46. MAR07925, EC 3.4.19.9
   10-formyl-THF-glu(7) + H2O => 10-formyl-THF-glu(6) + glutamate  (lysosome)
   Genes: GGH

47. MAR07919, EC 3.4.19.9
   10-formyl-THF-glu(6) + H2O => 10-formyl-THF-glu(5) + glutamate  (lysosome)
   Genes: GGH

48. MAR07916, EC 3.4.19.9
   10-formyl-THF-glu(5) + 4 H2O => 10-formyl-THF + 4 glutamate  (lysosome)
   Genes: GGH

49. MAR08139, EC 3.4.19.9
   H2O + heptaglutamyl-folate(DHF) => glutamate + hexaglutamyl-folate(DHF)  (extracellular)
   Genes: GGH

50. MAR08135, EC 3.4.19.9
   H2O + hexaglutamyl-folate(DHF) => glutamate + pentaglutamyl-folate(DHF)  (extracellular)
   Genes: GGH

51. MAR08129, EC 3.4.19.9
   4 H2O + pentaglutamyl-folate(DHF) => dihydrofolate + 4 glutamate  (extracellular)
   Genes: GGH

52. MAR08140, EC 3.4.19.9
   H2O + heptaglutamyl-folate(DHF) => glutamate + hexaglutamyl-folate(DHF)  (lysosome)
   Genes: GGH

53. MAR08136, EC 3.4.19.9
   H2O + hexaglutamyl-folate(DHF) => glutamate + pentaglutamyl-folate(DHF)  (lysosome)
   Genes: GGH

54. MAR08130, EC 3.4.19.9
   4 H2O + pentaglutamyl-folate(DHF) => dihydrofolate + 4 glutamate  (lysosome)
   Genes: GGH

55. MAR08141, EC 3.4.19.9
   H2O + heptaglutamyl-folate(THF) => glutamate + hexaglutamyl-folate(THF)  (extracellular)
   Genes: GGH Closed in the default model.

56. MAR08137, EC 3.4.19.9
   H2O + hexaglutamyl-folate(THF) => glutamate + pentaglutamyl-folate(THF)  (extracellular)
   Genes: GGH Closed in the default model.

57. MAR08132, EC 3.4.19.9
   4 H2O + pentaglutamyl-folate(THF) => 4 glutamate + THF  (extracellular)
   Genes: GGH
   KEGG R04242 Closed in the default model.

58. MAR08142, EC 3.4.19.9
   H2O + heptaglutamyl-folate(THF) => glutamate + hexaglutamyl-folate(THF)  (lysosome)
   Genes: GGH

59. MAR08138, EC 3.4.19.9
   H2O + hexaglutamyl-folate(THF) => glutamate + pentaglutamyl-folate(THF)  (lysosome)
   Genes: GGH

60. MAR08133, EC 3.4.19.9
   4 H2O + pentaglutamyl-folate(THF) => 4 glutamate + THF  (lysosome)
   Genes: GGH
   KEGG R04242

61. MAR08143, EC 6.3.3.2
   5-formyl-THF + ATP => 5,10-methenyl-THF + ADP + Pi  (cytosol)
   Genes: MTHFS
   KEGG R02301; MetaNetX MNXR99672

62. MAR08758, EC 1.5.1.6
   formate + NAD+ => CO2 + NADH  (cytosol)
   Genes: ALDH1L2 or ALDH1L1
   Rhea 15986, 15985; KEGG R00519; MetaNetX MNXR99501 Closed in the default model.